Path2Models BMID000000140714: Glycine, serine and threonine metabolism
Organism: Pseudomonas syringae pv. syringae (strain B728a)
39 reactions and 87 genes.
The model assigns no subsystems; reactions are grouped by the KEGG pathway of their KEGG reaction, so a group may be only a fragment of its pathway. Arrows are two-way because the pipeline did not curate directions.

1. Ectoine hydro-lyase, EC 4.2.1.108
   H2O + ectoine zwitterion ⇌ N(4)-acetyl-L-2,4-diaminobutyric acid zwitterion  (intracellular)
   Genes: Psyr_0334 or MetaCyc_GJ94_335_MONOMER
   KEGG R06979

2. L-2,4-diaminobutyrate acetyltransferase, EC 2.3.1.178
   H(+) + CoA + N(4)-acetyl-L-2,4-diaminobutyric acid zwitterion ⇌ acetyl-CoA(4-) + L-2,4-diazaniumylbutyrate  (intracellular)
   KEGG R06978

3. L-2,4-diaminobutyrate:2-oxoglutarate 4-aminotransferase, EC 2.6.1.-, 2.6.1.76
   2-oxoglutarate + L-2,4-diazaniumylbutyrate ⇌ L-aspartate 4-semialdehyde + L-glutamate  (intracellular)
   Genes: Psyr_1925 or Psyr_1946 or Psyr_2583 or Psyr_2619 or MetaCyc_GJ94_2661_MONOMER or MetaCyc_GJ94_1960_MONOMER or MetaCyc_GJ94_1981_MONOMER or MetaCyc_GJ94_2625_MONOMER
   KEGG R06977

4. L-Aspartate-4-semialdehyde:NADP+ oxidoreductase (phosphorylating), EC 1.2.1.11
   H(+) + 4-phosphonato-L-aspartic acid(2-) + NADPH ⇌ L-aspartate 4-semialdehyde + NADP(+) + phosphate  (intracellular)
   Genes: Psyr_1986 or MetaCyc_GJ94_1687_MONOMER or MetaCyc_GJ94_2025_MONOMER
   KEGG R02291

5. L-Homoserine:NAD+ oxidoreductase, EC 1.1.1.3
   H(+) + NADH(2-) + L-aspartate 4-semialdehyde ⇌ L-homoserine zwitterion + NAD(+)  (intracellular)
   Genes: Psyr_1290
   KEGG R01773

6. ATP:L-homoserine O-phosphotransferase, EC 2.7.1.39
   H(+) + O-phosphonato-L-homoserine(2-) + ADP ⇌ ATP + L-homoserine zwitterion  (intracellular)
   Genes: Psyr_0272 or Psyr_2079 or MetaCyc_GJ94_273_MONOMER
   KEGG R01771

7. L-homoserine:NADP+ oxidoreductase, EC 1.1.1.3
   H(+) + L-aspartate 4-semialdehyde + NADPH ⇌ L-homoserine zwitterion + NADP(+)  (intracellular)
   Genes: Psyr_1290 or MetaCyc_GJ94_1310_MONOMER
   KEGG R01775

8. p-Cumic alcohol:NADP+ oxidoreductase, EC 1.2.1.8
   H2O + betaine aldehyde + NADP(+) ⇌ 2 H(+) + betaine + NADPH  (intracellular)
   Genes: Psyr_4733
   KEGG R02566

9. p-cumic alcohol:NAD+ oxidoreductase, EC 1.2.1.3, 1.2.1.8
   H2O + betaine aldehyde + NAD(+) ⇌ 2 H(+) + NADH(2-) + betaine  (intracellular)
   Genes: Psyr_4733 or MetaCyc_GJ94_4808_MONOMER
   KEGG R02565

10. Trimethylaminoacetate:L-homosysteine S-methyltransferase, EC 2.1.1.5
   homocysteine zwitterion + betaine ⇌ N,N-dimethylglycine zwitterion + L-methionine zwitterion  (intracellular)
   Genes: Psyr_2464 or Psyr_2855 or Psyr_3916
   KEGG R02821

11. 3-Phospho-D-glycerate:NAD+ 2-oxidoreductase, EC 1.1.1.95
   H(+) + NADH(2-) + 3-phospho-hydroxypyruvate ⇌ 3-phospho-D-glycerate + NAD(+)  (intracellular)
   Genes: Psyr_4852 or MetaCyc_GJ94_4927_MONOMER
   KEGG R01513

12. 2-Phospho-D-glycerate 2,3-phosphomutase, EC 5.4.2.1, 5.4.2.4
   3-phospho-D-glycerate ⇌ 2-phospho-D-glycerate  (intracellular)
   Genes: Psyr_4885 or MetaCyc_GJ94_2501_MONOMER or MetaCyc_GJ94_3733_MONOMER or MetaCyc_GJ94_4960_MONOMER
   KEGG R01518

13. ATP:(R)-glycerate 3-phosphotransferase, EC 2.7.1.31
   H(+) + 3-phospho-D-glycerate + ADP ⇌ D-glycerate + ATP  (intracellular)
   Genes: Psyr_3115 or MetaCyc_GJ94_3161_MONOMER
   KEGG R01514

14. D-Glycerate:NAD+ 2-oxidoreductase, EC 1.1.1.26, 1.1.1.29, 1.1.1.79, 1.1.1.81
   H(+) + NADH(2-) + 3-hydroxypyruvate ⇌ D-glycerate + NAD(+)  (intracellular)
   Genes: Psyr_0147
   KEGG R01388

15. D-Glycerate:NADP+ 2-oxidoreductase, EC 1.1.1.79, 1.1.1.81, 1.1.1.92
   H(+) + 3-hydroxypyruvate + NADPH ⇌ D-glycerate + NADP(+)  (intracellular)
   Genes: Psyr_0147
   KEGG R01392

16. R08558, EC 1.1.1.-, 1.1.1.1
   H(+) + betaine aldehyde + NADPH ⇌ NADP(+) + choline  (intracellular)
   Genes: Psyr_4732
   KEGG R08558

17. choline:acceptor 1-oxidoreductase, EC 1.1.99.1
   choline + an oxidized electron acceptor ⇌ AH2 + betaine aldehyde  (intracellular)
   Genes: Psyr_4732 or MetaCyc_GJ94_4807_MONOMER
   KEGG R01025

18. R08557, EC 1.1.1.-, 1.1.1.1, 1.1.99.1
   H(+) + NADH(2-) + betaine aldehyde ⇌ NAD(+) + choline  (intracellular)
   Genes: Psyr_4732
   KEGG R08557

19. dihydrolipoylprotein:NAD+ oxidoreductase, EC 1.8.1.4
   H(+) + NADH(2-) + lipoylprotein ⇌ dihydrolipoylprotein + NAD(+)  (intracellular)
   Genes: Psyr_2011
   KEGG R03815

20. S-aminomethyldihydrolipoylprotein:(6S)-tetrahydrofolate aminomethyltransferase (ammonia-forming), EC 2.1.2.10
   NH4(+) + dihydrolipoylprotein + (6R)-5,10-methylenetetrahydrofolate ⇌ (6S)-5,6,7,8-tetrahydrofolate + S(8)-aminomethyldihydrolipoylprotein  (intracellular)
   Genes: Psyr_0246 or Psyr_1095 or Psyr_4270 or Psyr_4712
   KEGG R04125

21. glycine:lipoylprotein oxidoreductase (decarboxylating and acceptor-aminomethylating), EC 1.4.4.2
   CO(2) + S(8)-aminomethyldihydrolipoylprotein ⇌ glycine + lipoylprotein  (intracellular)
   Genes: Psyr_1096
   KEGG R03425

22. L-Allothreonine acetaldehyde-lyase, EC 4.1.2.48, 4.1.2.49, 4.1.2.5
   glycine + acetaldehyde ⇌ L-allothreonine zwitterion  (intracellular)
   Genes: Psyr_3557 or Psyr_4766
   KEGG R06171

23. sarcosine:oxygen oxidoreductase (demethylating), EC 1.5.3.1
   H2O + sarcosine + dioxygen ⇌ hydrogen peroxide + glycine + formaldehyde  (intracellular)
   Genes: Psyr_2221 or Psyr_2222 or Psyr_2223 or Psyr_2224 or Psyr_2330 or Psyr_3158 or Psyr_4713 or Psyr_4714 or Psyr_4715 or Psyr_4716 or MetaCyc_GJ94_2261_MONOMER or MetaCyc_GJ94_2263_MONOMER or MetaCyc_GJ94_4788_MONOMER or MetaCyc_GJ94_4791_MONOMER
   KEGG R00610

24. sarcosine:electron-transfer flavoprotein oxidoreductase (demethylating), EC 1.5.8.3
   H2O + Electron-transferring flavoprotein + sarcosine ⇌ a reduced electron-transfer flavoprotein + glycine + formaldehyde  (intracellular)
   Genes: Psyr_2221 or Psyr_2222 or Psyr_2223 or Psyr_2224 or Psyr_2330 or Psyr_3158 or Psyr_4713 or Psyr_4714 or Psyr_4715 or Psyr_4716
   KEGG R00611

25. 5,10-Methylenetetrahydrofolate:glycine hydroxymethyltransferase, EC 2.1.2.1
   (6R)-5,10-methylenetetrahydrofolate + H2O + glycine ⇌ L-serine + (6S)-5,6,7,8-tetrahydrofolate  (intracellular)
   Genes: Psyr_4270 or Psyr_4712 or Psyr_0246 or Psyr_1095 or MetaCyc_GJ94_4335_MONOMER or MetaCyc_GJ94_4787_MONOMER
   KEGG R00945

26. O-phospho-L-serine phosphohydrolase, EC 3.1.3.2, 3.1.3.26, 3.1.3.3, 3.1.3.8
   H2O + O-phospho-L-serine ⇌ L-serine + phosphate  (intracellular)
   Genes: Psyr_0557 or Psyr_2079 or MetaCyc_GJ94_2118_MONOMER or MetaCyc_GJ94_558_MONOMER
   KEGG R00582

27. L-serine ammonia-lyase, EC 4.2.1.13, 4.3.1.15, 4.3.1.17, 4.3.1.19
   NH4(+) + pyruvate ⇌ L-serine  (intracellular)
   Genes: Psyr_3522 or Psyr_1672 or Psyr_4846 or MetaCyc_GJ94_3574_MONOMER
   KEGG R00220

28. CDP-diacylglycerol:L-serine 3-phosphatidyltransferase, EC 2.7.8.8
   H(+) + CMP + 3-sn-phosphatidyl-L-serine ⇌ a CDP-diacylglycerol + L-serine  (intracellular)
   Genes: Psyr_0849 or Psyr_3244 or MetaCyc_GJ94_861_MONOMER or MetaCyc_GJ94_3296_MONOMER
   KEGG R01800

29. L-serine hydro-lyase [adding 1-C-(indol-3-yl)glycerol 3-phosphate; L-tryptophan and glyceraldehyde-3-phosphate-forming], EC 4.2.1.20
   H2O + D-glyceraldehyde 3-phosphate + L-tryptophan zwitterion ⇌ L-serine + (1S,2R)-1-C-(indol-3-yl)glycerol 3-phosphate(2-)  (intracellular)
   Genes: Psyr_0033 or Psyr_0034 or MetaCyc_GJ94_33_MONOMER or MetaCyc_GJ94_34_MONOMER
   KEGG R02722

30. L-Serine:glyoxylate aminotransferase, EC 2.6.1.45
   L-serine + glyoxylate ⇌ glycine + 3-hydroxypyruvate  (intracellular)
   Genes: Psyr_4270 or Psyr_4712
   KEGG R00588

31. L-threonine acetaldehyde-lyase (glycine-forming), EC 4.1.2.48, 4.1.2.5
   glycine + acetaldehyde ⇌ L-threonine zwitterion  (intracellular)
   Genes: Psyr_3557 or Psyr_4766 or MetaCyc_GJ94_3613_MONOMER or MetaCyc_GJ94_4841_MONOMER
   KEGG R00751

32. L-threonine ammonia-lyase (2-oxobutanoate-forming), EC 4.3.1.19
   NH4(+) + 2-oxobutanoate ⇌ L-threonine zwitterion  (intracellular)
   Genes: Psyr_1672 or Psyr_4846 or MetaCyc_GJ94_1702_MONOMER or MetaCyc_GJ94_4921_MONOMER
   KEGG R00996

33. O-phospho-L-homoserine phosphate-lyase (adding water;L-threonine-forming), EC 4.2.3.1, 4.2.99.2
   O-phosphonato-L-homoserine(2-) + H2O ⇌ L-threonine zwitterion + phosphate  (intracellular)
   Genes: Psyr_1291 or MetaCyc_GJ94_1311_MONOMER
   KEGG R01466

34. L-threonine:NAD+ oxidoreductase, EC 1.1.1.103
   2 H(+) + NADH(2-) + L-2-amino-3-oxobutanoate ⇌ L-threonine zwitterion + NAD(+)  (intracellular)
   Genes: MetaCyc_GJ94_2609_MONOMER
   KEGG R01465

35. L-serine hydro-lyase (adding homocysteine; L-cystathionine-forming), EC 4.2.1.22
   H2O + L-cystathionine dizwitterion ⇌ homocysteine zwitterion + L-serine  (intracellular)
   Genes: MetaCyc_GJ94_1608_MONOMER
   KEGG R01290

36. 3-Phosphoserine:2-oxoglutarate aminotransferase, EC 2.6.1.52
   2-oxoglutarate + O-phospho-L-serine ⇌ 3-phospho-hydroxypyruvate + L-glutamate  (intracellular)
   Genes: Psyr_3646 or MetaCyc_GJ94_3706_MONOMER
   KEGG R04173

37. ATP:L-aspartate 4-phosphotransferase, EC 2.7.2.4
   ATP + L-aspartate(1-) ⇌ 4-phosphonato-L-aspartic acid(2-) + ADP  (intracellular)
   Genes: Psyr_3555 or MetaCyc_GJ94_3611_MONOMER
   KEGG R00480

38. L-cystathionine cysteine-lyase (deaminating; 2-oxobutanoate-forming), EC 4.4.1.1
   H2O + L-cystathionine dizwitterion ⇌ NH4(+) + 2-oxobutanoate + L-cysteine zwitterion  (intracellular)
   Genes: MetaCyc_GJ94_1608_MONOMER
   KEGG R01001

39. aminoacetone:oxygen oxidoreductase(deaminating), EC 1.4.3.21, 1.4.3.4
   NH4(+) + hydrogen peroxide + methylglyoxal ⇌ ammonioacetone + H2O + dioxygen  (intracellular)
   Genes: Psyr_0455 or Psyr_2888
   KEGG R02529

Genes: Psyr_4885, MetaCyc_GJ94_2501_MONOMER, MetaCyc_GJ94_3733_MONOMER, MetaCyc_GJ94_4960_MONOMER, Psyr_0334, MetaCyc_GJ94_335_MONOMER, Psyr_1925, Psyr_1946, Psyr_2583, Psyr_2619, MetaCyc_GJ94_2661_MONOMER, MetaCyc_GJ94_1960_MONOMER, MetaCyc_GJ94_1981_MONOMER, MetaCyc_GJ94_2625_MONOMER, Psyr_4732, MetaCyc_GJ94_4807_MONOMER, Psyr_4733, MetaCyc_GJ94_4808_MONOMER, Psyr_3115, MetaCyc_GJ94_3161_MONOMER, Psyr_4852, MetaCyc_GJ94_4927_MONOMER, Psyr_3557, Psyr_4766, Psyr_3555, MetaCyc_GJ94_3611_MONOMER, Psyr_3646, MetaCyc_GJ94_3706_MONOMER, Psyr_2221, Psyr_2222, Psyr_2223, Psyr_2224, Psyr_2330, Psyr_3158, Psyr_4713, Psyr_4714, Psyr_4715, Psyr_4716, MetaCyc_GJ94_2261_MONOMER, MetaCyc_GJ94_2263_MONOMER, MetaCyc_GJ94_4788_MONOMER, MetaCyc_GJ94_4791_MONOMER, Psyr_0557, Psyr_2079, MetaCyc_GJ94_2118_MONOMER, MetaCyc_GJ94_558_MONOMER, Psyr_4270, Psyr_4712, Psyr_0246, Psyr_1095, MetaCyc_GJ94_4335_MONOMER, MetaCyc_GJ94_4787_MONOMER, Psyr_1672, Psyr_4846, MetaCyc_GJ94_1702_MONOMER, MetaCyc_GJ94_4921_MONOMER, MetaCyc_GJ94_3613_MONOMER, MetaCyc_GJ94_4841_MONOMER, Psyr_1291, MetaCyc_GJ94_1311_MONOMER, Psyr_1986, MetaCyc_GJ94_1687_MONOMER, MetaCyc_GJ94_2025_MONOMER, Psyr_3522, MetaCyc_GJ94_3574_MONOMER, Psyr_0272, MetaCyc_GJ94_273_MONOMER, Psyr_1096, Psyr_1290, MetaCyc_GJ94_1310_MONOMER, Psyr_0455, Psyr_2888, Psyr_0147, Psyr_2011, Psyr_0849, Psyr_3244, MetaCyc_GJ94_861_MONOMER, MetaCyc_GJ94_3296_MONOMER, Psyr_0033, Psyr_0034, MetaCyc_GJ94_33_MONOMER, MetaCyc_GJ94_34_MONOMER, Psyr_2464, Psyr_2855, Psyr_3916, MetaCyc_GJ94_1608_MONOMER, MetaCyc_GJ94_2609_MONOMER